Path2Models BMID000000140982: Inositol phosphate metabolism
Organism: Mycoplasma mycoides subsp. mycoides SC (strain PG1)
1 reaction and 1 gene.
The model assigns no subsystems; reactions are grouped by the KEGG pathway of their KEGG reaction, so a group may be only a fragment of its pathway. Arrows are two-way because the pipeline did not curate directions.

reaction | equation | compartment | EC | gene rule | PMID
D-glyceraldehyde-3-phosphate aldose-ketose-isomerase | glycerone phosphate <-> D-glyceraldehyde 3-phosphate | intracellular | 5.3.1.1 | MSC_0823 | -